# De Novo Triacylglycerol Biosynthesis TG(18:1(9Z)/24:0/22:5(7Z,10Z,13Z,16Z,19Z)) (SMP0171359)

Organism: Rattus norvegicus
Category: Metabolite Pathway / Metabolic
Propagated by homology from SMP0022244

## Summary
A triglyceride (TG, triacylglycerol, TAG, or triacylglyceride) is an ester derived from glycerol and three fatty acids. Triglycerides are the main constituents of body fat in humans and other animals, as well as vegetable fat. They are also present in the blood to enable the bidirectional transference of adipose fat and blood glucose from the liver, and are a major component of human skin oils. (Wikipedia) De novo biosynthesis of triglycerides is also known as the phosphatidic acid pathway, and it is mainly associated with the liver and adipose tissue. All membrane-localized enzymes are coloured dark green in the image. First, dihydroxyacetone phosphate (or glycerone phosphate) from glycolysis is used by the cytosolic enzyme glycerol-3-phosphate dehydrogenase [NAD(+)] to synthesize sn-glycerol 3-phosphate. Second, the mitochondrial outer membrane enzyme glycerol-3-phosphate acyltransferase esterifies an acyl-group to the sn-1 position of sn-glycerol 3-phosphate to form 1-acyl-sn-glycerol 3-phosphate (lysophosphatidic acid or LPA). The next three steps are localized to the endoplasmic reticulum membrane. The enzyme 1-acyl-sn-glycerol-3-phosphate acyltransferase converts LPA into phosphatidic acid (1,2-diacyl-sn-glycerol 3-phosphate) by esterifying an acyl-group to the sn-2 position of the glycerol backbone. Next, magnesium-dependent phosphatidate phosphatase catalyzes the conversion of phosphatidic acid into diacylglycerol. Last, the enzyme diacylglycerol O-acyltransferase synthesizes triacylglycerol from diacylglycerol and a fatty acyl-CoA.

## Proteins
Glycerol-3-phosphate dehydrogenase [NAD(+)], cytoplasmic (Gpd1, Q5I0F4)

## Metabolites
Clupanodonoyl-CoA; Coenzyme A; DG(18:1(9Z)/24:0/0:0); Dihydroxyacetone phosphate; Glycerol 3-phosphate; Hydrogen Ion; LysoPA(18:1(9Z)/0:0); NAD; NADH; Oleoyl-CoA; PA(18:1(9Z)/24:0); Phosphate; Tetracosanoyl-CoA  ; TG(18:1(9Z)/24:0/22:5(7Z,10Z,13Z,16Z,19Z)); Water

## Reactions among these elements
1. Dihydroxyacetone phosphate + NADH => Glycerol 3-phosphate + NAD; catalysed by Glycerol-3-phosphate dehydrogenase [NAD(+)], cytoplasmic
2. Oleoyl-CoA + Glycerol 3-phosphate => Coenzyme A + LysoPA(18:1(9Z)/0:0); catalysed by Glycerol-3-phosphate acyltransferase (Gpat2), glycerol-3-phosphate acyltransferase
3. LysoPA(18:1(9Z)/0:0) + Tetracosanoyl-CoA   => Coenzyme A + PA(18:1(9Z)/24:0); catalysed by 1-Acyl-sn-glycerol-3-phosphate acyltransferase
4. PA(18:1(9Z)/24:0) + Water => DG(18:1(9Z)/24:0/0:0) + Phosphate; catalysed by Phosphatidate phosphatase
5. DG(18:1(9Z)/24:0/0:0) + Clupanodonoyl-CoA => TG(18:1(9Z)/24:0/22:5(7Z,10Z,13Z,16Z,19Z)) + Coenzyme A; catalysed by Diacylglycerol O-acyltransferase

## References
PMID 15057822, PMID 22673903